De Novo Triacylglycerol Biosynthesis TG(24:0/16:0/18:3(9Z,12Z,15Z)) (SMP0020129, PW021004)

Organism: Homo sapiens
Category: Metabolic

Description:
A triglyceride (TG, triacylglycerol, TAG, or triacylglyceride) is an ester derived from glycerol and three fatty acids. Triglycerides are the main constituents of body fat in humans and other animals, as well as vegetable fat. They are also present in the blood to enable the bidirectional transference of adipose fat and blood glucose from the liver, and are a major component of human skin oils. (Wikipedia) De novo biosynthesis of triglycerides is also known as the phosphatidic acid pathway, and it is mainly associated with the liver and adipose tissue. All membrane-localized enzymes are coloured dark green in the image. First, dihydroxyacetone phosphate (or glycerone phosphate) from glycolysis is used by the cytosolic enzyme glycerol-3-phosphate dehydrogenase [NAD(+)] to synthesize sn-glycerol 3-phosphate. Second, the mitochondrial outer membrane enzyme glycerol-3-phosphate acyltransferase esterifies an acyl-group to the sn-1 position of sn-glycerol 3-phosphate to form 1-acyl-sn-glycerol 3-phosphate (lysophosphatidic acid or LPA). The next three steps are localized to the endoplasmic reticulum membrane. The enzyme 1-acyl-sn-glycerol-3-phosphate acyltransferase converts LPA into phosphatidic acid (1,2-diacyl-sn-glycerol 3-phosphate) by esterifying an acyl-group to the sn-2 position of the glycerol backbone. Next, magnesium-dependent phosphatidate phosphatase catalyzes the conversion of phosphatidic acid into diacylglycerol. Last, the enzyme diacylglycerol O-acyltransferase synthesizes triacylglycerol from diacylglycerol and a fatty acyl-CoA.

Proteins:
Glycerol-3-phosphate acyltransferase 1, mitochondrial (GPAM, Q9HCL2); Glycerol-3-phosphate dehydrogenase [NAD(+)], cytoplasmic (GPD1, P21695); 1-acyl-sn-glycerol-3-phosphate acyltransferase alpha (AGPAT1, Q99943); Diacylglycerol O-acyltransferase 1 (DGAT1, O75907); Phosphatidate phosphatase LPIN1 (LPIN1, Q14693)

Metabolites:
Coenzyme A; DG(24:0/16:0/0:0); Dihydroxyacetone phosphate; Glycerol 3-phosphate; Hydrogen Ion; LPA(24:0/0:0); NAD; NADH; PA(24:0/16:0); Palmityl-CoA; Phosphate; TG(24:0/16:0/18:3(9Z,12Z,15Z)); Tetracosanoyl-CoA; Water; alpha-Linolenoyl-CoA

Reactions:
1. NADH + Dihydroxyacetone phosphate + Hydrogen Ion => NAD + Glycerol 3-phosphate; catalyst: Glycerol-3-phosphate dehydrogenase [NAD(+)], cytoplasmic (GPD1)
2. Tetracosanoyl-CoA + Glycerol 3-phosphate => Coenzyme A + LPA(24:0/0:0); catalyst: Glycerol-3-phosphate acyltransferase 1, mitochondrial (GPAM)
3. Palmityl-CoA + LPA(24:0/0:0) => Coenzyme A + PA(24:0/16:0); catalyst: 1-acyl-sn-glycerol-3-phosphate acyltransferase alpha (AGPAT1)
4. Water + PA(24:0/16:0) => Phosphate + DG(24:0/16:0/0:0); catalyst: Phosphatidate phosphatase LPIN1 (LPIN1)
5. alpha-Linolenoyl-CoA + DG(24:0/16:0/0:0) => Coenzyme A + TG(24:0/16:0/18:3(9Z,12Z,15Z)); catalyst: Diacylglycerol O-acyltransferase 1 (DGAT1)

Linked pathways:
Glycolysis via Dihydroxyacetone phosphate

References:
PMID 18238778, PMID 21873652, PMID 16214399, PMID 8944226, PMID 24549054, PMID 7772607, PMID 14702039, PMID 17974005